One subsystem of Hyphomicrobium-nitrativorans (paromita98/RECONSTRUCTION-OF-GENOME-SCALE-METABOLIC-MODEL), a genome-scale metabolic model of Hyphomicrobium nitrativorans: 10 reactions.

reaction | equation | compartment | EC | gene rule | PMID
quinone reductase | H+ + NADH + Menaquinone 7 -> NAD + mql7 | cytosol | 1.6.5.2 | - | -
NADH:quinone oxidoreductase | H+ + NADH + Chinone -> NAD + Quinol | cytosol | 1.6.5.2 | - | -
quinone reductase | H+ + NADH + 2-Demethylmenaquinone 8 -> NAD + 2-Demethylmenaquinol 8 | cytosol | 1.6.5.2 | - | -
quinone reductase | H+ + NADPH + Ubiquinone-8 -> NADP + Ubiquinol-8 | cytosol | 1.6.5.2 | - | -
quinone reductase | H+ + NADPH + 2-Demethylmenaquinone 8 -> NADP + 2-Demethylmenaquinol 8 | cytosol | 1.6.5.2 | - | -
quinone reductase | H+ + NADPH + Menaquinone6 -> NADP + Menaquinol6 | cytosol | 1.6.5.2 | - | -
quinone reductase | H+ + NADPH + 2-demethylmenaquinone-6 -> NADP + 2-[(2E,6E,10E,14E,18E)-3,7,11,15,19,23-hexamethyltetracosa-2,6,10,14,18,22-hexaen-1-yl]naphthalene-1,4-diol | cytosol | 1.6.5.2 | - | -
quinone reductase | H+ + NADH + 2-demethylmenaquinone-6 -> NAD + 2-[(2E,6E,10E,14E,18E)-3,7,11,15,19,23-hexamethyltetracosa-2,6,10,14,18,22-hexaen-1-yl]naphthalene-1,4-diol | cytosol | 1.6.5.2 | - | -
quinone reductase | H+ + NADH + Menaquinone6 -> NAD + Menaquinol6 | cytosol | 1.6.5.2 | - | -
quinone reductase | H+ + NADH + Ubiquinone-8 -> NAD + Ubiquinol-8 | cytosol | 1.6.5.2 | - | -

Subsystem: MQL6-NADH-OXIDO